Peptidoglycan biosynthesis in Brucella canis HSK A52141
Subsystem of Path2Models BMID000000141122, a genome-scale metabolic model of Brucella canis HSK A52141. It holds 14 reactions and 24 genes.
The model assigns no subsystems; reactions are grouped by the KEGG pathway of their KEGG reaction, so a group may be only a fragment of its pathway. Arrows are two-way because the pipeline did not curate directions.

reaction | equation | compartment | EC | gene rule | PMID
MNXR5251_i: UDP-N-acetylmuramoyl-L-alanyl-D-glutamyl-meso-2,6-diaminoheptanedioate:D-alanyl-D-alanine ligase(ADP-forming) | H(+) + UDP-N-acetylmuramoyl-L-alanyl-D-glutamyl-6-carboxy-L-lysyl-D-alanyl-D-alanine + ADP + phosphate <-> UDP-N-acetylmuramoyl-L-alanyl-D-gamma-glutamyl-meso-2,6-diaminoheptanedioate(4-) + ATP + D-alanyl-D-alanine | intracellular | 6.3.2.10, 6.3.2.15 | BCA52141_I2886 or MetaCyc_GJV1_1814_MONOMER | -
MNXR614_i: D-alanine:D-alanine ligase (ADP-forming) | H(+) + D-alanyl-D-alanine + ADP + phosphate <-> 2 D-alanine zwitterion + ATP | intracellular | 6.3.2.4 | BCA52141_I2896 or BCA52141_I3153 or MetaCyc_GJV1_1821_MONOMER or MetaCyc_GJV1_1983_MONOMER | -
MNXR56012_i: UDP-N-acetylmuramoyl-L-alanyl-D-glutamyl-L-lysine:alanyl-D-alanine ligase (ADP-forming) | H(+) + ADP + UDP-N-acetyl-alpha-D-muramoyl-L-alanyl-gamma-D-glutamyl-L-lysyl-D-alanyl-D-alanine + phosphate <-> ATP + D-alanyl-D-alanine + UDP-N-acetylmuramoyl-L-alanyl-D-gamma-glutamyl-L-lysine(3-) | intracellular | 6.3.2.10 | BCA52141_I2886 | -
MNXR5186_i: UDP-N-acetylmuramoyl-L-alanyl-D-glutamate:(L)-meso-2,6-diaminoheptanedioate gamma-ligase (ADP-forming) | H(+) + UDP-N-acetylmuramoyl-L-alanyl-D-gamma-glutamyl-meso-2,6-diaminoheptanedioate(4-) + ADP + phosphate <-> ATP + meso-2,6-diaminopimelic acid dizwitterion + UDP-N-acetylmuramoyl-L-alanyl-D-glutamate(4-) | intracellular | 6.3.2.13 | BCA52141_I2883 or MetaCyc_GJV1_1813_MONOMER | -
MNXR5205_i: UDP-N-acetylmuramoyl-L-alanine:D-glutamate ligase(ADP-forming) | H(+) + ADP + phosphate + UDP-N-acetylmuramoyl-L-alanyl-D-glutamate(4-) <-> UDP-N-acetylmuramoyl-L-alaninate(3-) + ATP + D-glutamate | intracellular | 6.3.2.9 | BCA52141_I2890 or MetaCyc_GJV1_1816_MONOMER | -
MNXR55986_i: UDP-N-acetylmuramate:L-alanine ligase (ADP-forming) | H(+) + UDP-N-acetylmuramoyl-L-alaninate(3-) + ADP + phosphate <-> ATP + L-alanine zwitterion + UDP-N-acetyl-alpha-D-muramate | intracellular | 6.3.2.8 | BCA52141_I2894 or MetaCyc_GJV1_1819_MONOMER | -
MNXR56251_i: UDP-N-acetylmuramate:NADP+ oxidoreductase | H(+) + NADH(2-) + UDP-N-acetyl-3-O-(1-carboxylatovinyl)-alpha-D-glucosamine <-> UDP-N-acetyl-alpha-D-muramate + NAD(+) | intracellular | 1.1.1.158 | BCA52141_I2895 | -
MNXR55988_i: UDP-N-acetylmuramate:NADP+ oxidoreductase | H(+) + UDP-N-acetyl-3-O-(1-carboxylatovinyl)-alpha-D-glucosamine + NADPH <-> NADP(+) + UDP-N-acetyl-alpha-D-muramate | intracellular | 1.1.1.158 | BCA52141_I2895 or MetaCyc_GJV1_1820_MONOMER | -
MNXR56541_i: undecaprenyl-diphosphate phosphohydrolase | H2O + Undecaprenyl diphosphate <-> H(+) + ditrans,octacis-undecaprenyl phosphate + phosphate | intracellular | 3.6.1.27 | BCA52141_II1506 or MetaCyc_GJV1_3141_MONOMER | -
MNXR59903_i: UDPMurAc(oyl-L-Ala-D-gamma-Glu-L-Lys-D-Ala-D-Ala):undecaprenyl-phosphate phospho-N-acetylmuramoyl-pentapeptide-transferase | undecaprenyldiphosphonato-N-acetylmuramoyl-L-alanyl-D-gamma-glutamyl-L-lysyl-D-alanyl-D-alanine + UMP(2-) <-> UDP-N-acetyl-alpha-D-muramoyl-L-alanyl-gamma-D-glutamyl-L-lysyl-D-alanyl-D-alanine + ditrans,octacis-undecaprenyl phosphate | intracellular | 2.7.8.13 | BCA52141_I2888 | -
MNXR36199_i: UDP-N-acetylmuramoyl-L-alanyl-gamma-D-glutamyl-meso-2,6-diaminopimeloyl-D-alanyl-D-alanine:undecaprenyl-phosphate phospho-N-acetylmuramoyl-pentapeptide-transferase | UDP-N-acetylmuramoyl-L-alanyl-D-glutamyl-6-carboxy-L-lysyl-D-alanyl-D-alanine + ditrans,octacis-undecaprenyl phosphate <-> N-acetylmuramoyl-L-alanyl-D-glutamyl-meso-2,6-diaminopimelyl-D-alanyl-D-alanine-diphosphoundecaprenol + UMP(2-) | intracellular | 2.7.8.13 | BCA52141_I2888 or MetaCyc_GJV1_2546_MONOMER or MetaCyc_GJV1_1815_MONOMER | -
MNXR55985_i: UDP-N-acetyl-D-glucosamine:undecaprenyl-diphospho-N-acetylmuramoyl-L-alanyl-gamma-D-glutamyl-meso-2,6-diaminopimeloyl-D-alanyl-D-alanine 4-beta-N-acetylglucosaminlytransferase | H(+) + N-acetylmuramoyl-L-alanyl-D-glutamyl-meso-2,6-diaminopimelyl-D-alanyl-D-alanine-diphosphoundecaprenyl-N-acetylglucosamine + UDP <-> N-acetylmuramoyl-L-alanyl-D-glutamyl-meso-2,6-diaminopimelyl-D-alanyl-D-alanine-diphosphoundecaprenol + UDP-N-acetyl-alpha-D-glucosamine(2-) | intracellular | 2.4.1.227 | BCA52141_I2893 or MetaCyc_GJV1_2439_MONOMER or MetaCyc_GJV1_1818_MONOMER | -
MNXR55980_i: Phosphoenolpyruvate:UDP-N-acetyl-D-glucosamine 1-carboxyvinyl-transferase | UDP-N-acetyl-alpha-D-glucosamine(2-) + phosphoenolpyruvate <-> UDP-N-acetyl-3-O-(1-carboxylatovinyl)-alpha-D-glucosamine + phosphate | intracellular | 2.5.1.7 | BCA52141_I1273 or MetaCyc_GJV1_813_MONOMER | -
MNXR55984_i: UDP-N-acetyl-D-glucosamine:N-acetyl-alpha-D-muramyl(oyl-L-Ala-gamma-D-Glu-L-Lys-D-Ala-D-Ala)-diphosphoundecaprenol 4-beta-N-acetylglucosaminlytransferase | H(+) + undecaprenyldiphosphonato-N-acetyl-(N-acetylglucosaminyl)muramoyl-L-alanyl-gamma-D-glutamyl-L-lysyl-D-alanyl-D-alanine + UDP <-> undecaprenyldiphosphonato-N-acetylmuramoyl-L-alanyl-D-gamma-glutamyl-L-lysyl-D-alanyl-D-alanine + UDP-N-acetyl-alpha-D-glucosamine(2-) | intracellular | 2.4.1.227 | BCA52141_I2893 | -

Genes: BCA52141_I2886, MetaCyc_GJV1_1814_MONOMER, BCA52141_I2883, MetaCyc_GJV1_1813_MONOMER, BCA52141_I2894, MetaCyc_GJV1_1819_MONOMER, BCA52141_I2890, MetaCyc_GJV1_1816_MONOMER, BCA52141_I2896, BCA52141_I3153, MetaCyc_GJV1_1821_MONOMER, MetaCyc_GJV1_1983_MONOMER, BCA52141_I1273, MetaCyc_GJV1_813_MONOMER, BCA52141_I2895, MetaCyc_GJV1_1820_MONOMER, BCA52141_II1506, MetaCyc_GJV1_3141_MONOMER, BCA52141_I2893, BCA52141_I2888, MetaCyc_GJV1_2546_MONOMER, MetaCyc_GJV1_1815_MONOMER, MetaCyc_GJV1_2439_MONOMER, MetaCyc_GJV1_1818_MONOMER